16bestgem Phaeodactylum tricornutum, a genome-scale metabolic model of Phaeodactylum tricornutum: subsystems with one or two reactions (part 9 of 9)

- a [lipoyl-carrier protein]-L-lysine + an octanoyl-[acp] => a [lipoyl-carrier protein] N6-octanoyl-L-lysine + a soluble [acyl-carrier protein] + H+ in the cytosol. LipB, encoded by (PHATRDRAFT_51454 and PHATRDRAFT_51519) or (PHATRDRAFT_44989) or (PHATRDRAFT_31942 and PHATRDRAFT_42423 and PHATRDRAFT_49373 and PHATRDRAFT_41189 and PHATRDRAFT_43046 and PHATRDRAFT_32087 and PHATRDRAFT_31939 and PHATRDRAFT_38865 and PHATRDRAFT_43034 and PHATRDRAFT_49894 and PHATRDRAFT_40753) or (PHATRDRAFT_51454) or (PHATRDRAFT_29283) or (PHATRDRAFT_51519).
- 2 S-adenosyl-L-methionine + a [lipoyl-carrier protein] N6-octanoyl-L-lysine + an [Fe-S] cluster scaffold protein carrying a [4Fe-4S]+2 cluster + 6 H+ + 2 a reduced ferredoxin [iron-sulfur] cluster => a [lipoyl-carrier protein]-N6-[(R)-dihydrolipoyl]-L-lysine + 2 5'-deoxyadenosine + 2 L-methionine + an [Fe-S] cluster scaffold protein + 2 S2- + 4 Fe2+ + 2 an oxidized ferredoxin [iron-sulfur] cluster in the cytosol. LS, encoded by (PHATRDRAFT_30670) or (PHATRDRAFT_25375) or (PHATRDRAFT_18029 and PHATRDRAFT_28652) or (PHATRDRAFT_28652) or (PHATRDRAFT_18029) or (PHATRDRAFT_47036 and PHATRDRAFT_10104 and PHATRDRAFT_35054 and PHATRDRAFT_13617 and PHATRDRAFT_18128) or (PHATRDRAFT_51454 and PHATRDRAFT_51519).
Subsystem: lipoate biosynthesis and incorporation I

- S-adenosyl-L-methionine + catechol => H+ + guaiacol + S-adenosyl-L-homocysteine in the cytosol. catecho O-methyltransferase, encoded by (PHATRDRAFT_22166 and PHATRDRAFT_52343 and PHATRDRAFT_38445 and PHATRDRAFT_26405) or (PHATRDRAFT_9546).
Subsystem: guaiacol biosynthesis

- a 3,5,7,9,11,13,15-hepta-oxo-hexadecanoyl-[PKS-acp] + NADPH + H+ => 9-hydroxy-3,5,7,11,13,15-hexaoxohexadecanoyl-[PKS-acp] + NADP+ in the cytosol. RXN1A0-6303, encoded by (PHATRDRAFT_47510) or (PHATRDRAFT_17335) or (PHATRDRAFT_44335) or (PHATRDRAFT_50252) or (PHATR_51608) or (PHATRDRAFT_43684) or (PHATRDRAFT_51714) or (PHATRDRAFT_48862) or (PHATRDRAFT_43140) or (PHATRDRAFT_30823) or (PHATRDRAFT_14736) or (PHATRDRAFT_11273) or (PHATRDRAFT_49777) or (PHATRDRAFT_48100) or (PHATRDRAFT_bd598) or (PHATRDRAFT_42255) or (PHATRDRAFT_41470).
Subsystem: actinorhodin biosynthesis

- all-trans-lycopene => δ-carotene in the cytosol. rxn04772, encoded by PHATRDRAFT_56484.
- δ-carotene => α-carotene in the cytosol. rxn04771, encoded by PHATRDRAFT_56484.
Subsystem: delta-carotene biosynthesis

- all-trans-lycopene => γ-carotene in the cytosol. rxn03646, encoded by PHATRDRAFT_56484.
Subsystem: okenone biosynthesis

- all-trans-lycopene => γ-carotene in the cytosol. rxn03646, encoded by PHATRDRAFT_56484.
Subsystem: chlorobactene biosynthesis

- all-trans-lycopene => γ-carotene in the cytosol. rxn03646, encoded by PHATRDRAFT_56484.
- γ-carotene => β-carotene in the cytosol. rxn11574, encoded by PHATRDRAFT_56484.
Subsystem: beta-carotene biosynthesis

- all-trans-lycopene => γ-carotene in the cytosol. rxn03646, encoded by PHATRDRAFT_56484.
- γ-carotene => β-carotene in the cytosol. rxn11574, encoded by PHATRDRAFT_56484.
Subsystem: isorenieratene biosynthesis I (actinobacteria)

- chlorophyllide a + phytyl diphosphate + H+ <=> chlorophyll a + diphosphate in the cytosol. chlorophyllide-a:phytyl-diphosphate phytyltransferase, encoded by PHATRDRAFT_46085.
Subsystem: chlorophyll a biosynthesis III

- succinate [extracellular] + a plastoquinone [cytosol] => a plastoquinol [cytosol] + fumarate [extracellular]. succinate dehydrogenase flavoprotein, encoded by (PHATRDRAFT_30807) or (PHATR_41812) or (PHATRDRAFT_52539) or (PHATR_18516) or (PHATRDRAFT_51720).
Subsystem: succinate to plastoquinol oxidase

- a 5,6,7,8-tetrahydropteridine + dioxygen + L-tryptophan => 5-hydroxy-L-tryptophan + a 4a-hydroxytetrahydropteridine in the cytosol. L-tryptophan hydroxylase, encoded by PHATRDRAFT_13175.
- 5-hydroxy-L-tryptophan + H+ => serotonin + CO2 in the cytosol. 5-hydroxytryptophan decarboxylase, encoded by PHATRDRAFT_17671.
Subsystem: serotonin and melatonin biosynthesis

- lanosterol + 3 dioxygen + 3 a reduced [NADPH-hemoprotein reductase] => 4,4-dimethyl-5-α-cholesta-8,14,24-trien-3-β-ol + formate + 3 an oxidized [NADPH-hemoprotein reductase] + 4 H2O + H+ in the cytosol. Lanosterol,NADPH:oxygen oxidoreductase (14-methyl cleaving), encoded by PHATRDRAFT_31339.
- 4,4-dimethyl-5-α-cholesta-8,14,24-trien-3-β-ol + H+ + NADPH => NADP+ + 14-demethyllanosterol in the cytosol. 14-demethyllanosterol Δ14 reductase, encoded by (PHATR_33304) or (PHATRDRAFT_48260).
Subsystem: zymosterol biosynthesis

- S-adenosyl-L-methionine + zymosterol => H+ + S-adenosyl-L-homocysteine + fecosterol in the cytosol. S-Adenosyl-L-methionine:zymosterol C-methyltransferase, encoded by PHATRDRAFT_10824.
- 2 a ferrocytochrome b5 + 2 H+ + episterol + dioxygen => ergosta-5,7,24(28)-trien-3β-ol + 2 H2O + 2 a ferricytochrome b5 in the cytosol. C-5 sterol desaturase, encoded by (PHATRDRAFT_14208) or (PHATRDRAFT_37371) or (PHATRDRAFT_45494).
Subsystem: ergosterol biosynthesis I

- H+ + (4-hydroxyphenyl)acetaldehyde + NADH => 4-tyrosol + NAD+ in the cytosol. 4-Hydroxyphenylethanol:NAD+ oxidoreductase, encoded by (PHATRDRAFT_17427) or (PHATRDRAFT_19659) or (PHATRDRAFT_19835).
- L-tyrosine + H+ => tyramine + CO2 in the cytosol. L-Tyrosine carboxy-lyase, encoded by PHATRDRAFT_17671.
Subsystem: salidroside biosynthesis

- H+ + L-dopa => dopamine + CO2 in the cytosol. 3-Hydroxy-L-tyrosine carboxy-lyase, encoded by PHATRDRAFT_17671.
Subsystem: betaxanthin biosynthesis (via dopamine)

- H+ + L-dopa => dopamine + CO2 in the cytosol. 3-Hydroxy-L-tyrosine carboxy-lyase, encoded by PHATRDRAFT_17671.
Subsystem: L-dopa degradation II (bacterial)

- H+ + L-dopa => dopamine + CO2 in the cytosol. 3-Hydroxy-L-tyrosine carboxy-lyase, encoded by PHATRDRAFT_17671.
- S-adenosyl-L-methionine + dopamine => H+ + S-adenosyl-L-homocysteine + 3-methoxytyramine in the cytosol. S-Adenosyl-L-methionine:catechol O-methyltransferase, encoded by (PHATRDRAFT_22166 and PHATRDRAFT_52343 and PHATRDRAFT_38445 and PHATRDRAFT_26405) or (PHATRDRAFT_9546).
Subsystem: betaxanthin biosynthesis

- acetaldehyde + H2O + NAD+ => acetate + NADH + 2 H+ in the cytosol. aldehyde dehydrogenase, encoded by (PHATRDRAFT_16540) or (PHATR_10196) or (PHATRDRAFT_45886 and PHATRDRAFT_bd976) or (PHATRDRAFT_20445) or (PHATR_43900) or (PHATR_28191) or (PHATRDRAFT_43604) or (PHATRDRAFT_23467) or (PHATRDRAFT_31906).
Subsystem: hypotaurine degradation

- 4,4-dimethyl-5-α-cholesta-8,14,24-trien-3-β-ol + H+ + NADPH => NADP+ + 14-demethyllanosterol in the cytosol. 14-demethyllanosterol Δ14 reductase, encoded by (PHATR_33304) or (PHATRDRAFT_48260).
Subsystem: sterol biosynthesis (methylotrophs)

- a 3-methyl-branched 2,3,4-saturated fatty acyl-CoA + 2-oxoglutarate + dioxygen => a 2-hydroxy-3-methyl-branched 2,3,4-saturated fatty acyl-CoA + succinate + CO2 in the cytosol. 3-methyl-branched fatty acyl-CoA 2-hydroxylase, encoded by PHATRDRAFT_43737.
Subsystem: fatty acid alpha-oxidation II

- (7E,9E,11Z,14Z,18R,16E)-(5S,6S)-5,6-epoxyicosa-15-hydroxy-7,9,11,14,18-pentaenoate + H2O => resolvin E1 in the cytosol. RXN66-496, encoded by (PHATRDRAFT_13602) or (PHATRDRAFT_43183).
Subsystem: aspirin triggered resolvin E biosynthesis

- L-phenylalanine + dioxygen + a 5,6,7,8-tetrahydropteridine => L-tyrosine + a 4a-hydroxytetrahydropteridine in the cytosol. RXN66-569, encoded by (PHATRDRAFT_13175) or (PHATRDRAFT_14356).
Subsystem: L-phenylalanine degradation I (aerobic)

- L-phenylalanine + dioxygen + a 5,6,7,8-tetrahydropteridine => L-tyrosine + a 4a-hydroxytetrahydropteridine in the cytosol. RXN66-569, encoded by (PHATRDRAFT_13175) or (PHATRDRAFT_14356).
Subsystem: L-tyrosine biosynthesis IV

- (S)-nicotine + NADPH + dioxygen => H2O + trans-(S)-nicotine N1'-oxide + NADP+ in the cytosol. RXN66-81, encoded by (PHATRDRAFT_35832) or (PHATRDRAFT_49924).
Subsystem: nicotine degradation IV

- 3,4-dihydroxyphenylacetaldehyde + NAD+ + H2O => 2 H+ + (3,4-dihydroxyphenyl)acetate + NADH in the cytosol. 3,4-Dihydroxyphenylacetaldehyde:NAD+ oxidoreductase, encoded by (PHATR_43900) or (PHATRDRAFT_16540) or (PHATR_10196) or (PHATRDRAFT_45886 and PHATRDRAFT_bd976) or (PHATRDRAFT_20445).
Subsystem: aromatic biogenic amine degradation (bacteria)

- (indol-3-yl)acetamide + H2O => (indol-3-yl)acetate + ammonium in the cytosol. Indole-3-acetamide amidohydrolase, encoded by (PHATR_46782) or (PHATRDRAFT_44534) or (PHATRDRAFT_bd1626) or (PHATRDRAFT_54969 and PHATRDRAFT_45451).
Subsystem: indole-3-acetate biosynthesis III (bacteria)

- (indol-3-yl)acetamide + H2O => (indol-3-yl)acetate + ammonium in the cytosol. Indole-3-acetamide amidohydrolase, encoded by (PHATR_46782) or (PHATRDRAFT_44534) or (PHATRDRAFT_bd1626) or (PHATRDRAFT_54969 and PHATRDRAFT_45451).
Subsystem: indole-3-acetate biosynthesis IV (bacteria)

- ATP + L-methionine + H2O => S-adenosyl-L-methionine + phosphate + diphosphate in the cytosol. ATP:L-methione S-adenosyltransferase, encoded by PHATRDRAFT_bd913.
Subsystem: S-adenosyl-L-methionine biosynthesis

- salicylate + dioxygen + NADH + 2 H+ => catechol + CO2 + H2O + NAD+ in the cytosol. salicylate,NADH:oxygen oxidoreductase (1-hydroxylating,, encoded by (PHATRDRAFT_43425) or (PHATR_43857 and PHATRDRAFT_49876) or (PHATRDRAFT_44417).
Subsystem: salicylate degradation I

- S-adenosyl-L-methionine + H+ => CO2 + S-adenosyl 3-(methylsulfanyl)propylamine in the cytosol. S-Adenosyl-L-methionine carboxy-lyase, encoded by (PHATRDRAFT_21592) or (PHATRDRAFT_3362) or (PHATRDRAFT_45009) or (PHATRDRAFT_7621) or (PHATRDRAFT_7617) or (PHATRDRAFT_7617 and PHATRDRAFT_7621 and PHATRDRAFT_7867).
- putrescine + S-adenosyl 3-(methylsulfanyl)propylamine <=> H+ + spermidine + S-methyl-5'-thioadenosine in the cytosol. spermine/spermidine synthase, encoded by (PHATRDRAFT_55177 and PHATR_13386) or (PHATRDRAFT_15536) or (PHATRDRAFT_55177) or (PHATR_13386) or (PHATRDRAFT_42788).
Subsystem: spermidine biosynthesis I

- S-adenosyl-L-methionine + H+ => CO2 + S-adenosyl 3-(methylsulfanyl)propylamine in the cytosol. S-Adenosyl-L-methionine carboxy-lyase, encoded by (PHATRDRAFT_21592) or (PHATRDRAFT_3362) or (PHATRDRAFT_45009) or (PHATRDRAFT_7621) or (PHATRDRAFT_7617) or (PHATRDRAFT_7617 and PHATRDRAFT_7621 and PHATRDRAFT_7867).
- spermidine + S-adenosyl 3-(methylsulfanyl)propylamine => H+ + spermine + S-methyl-5'-thioadenosine in the cytosol. spermine/spermidine synthase, encoded by (PHATRDRAFT_55177 and PHATR_13386) or (PHATR_13386) or (PHATRDRAFT_11608 and PHATRDRAFT_7910).
Subsystem: spermine biosynthesis

- S-adenosyl-L-methionine + H+ => CO2 + S-adenosyl 3-(methylsulfanyl)propylamine in the cytosol. S-Adenosyl-L-methionine carboxy-lyase, encoded by (PHATRDRAFT_21592) or (PHATRDRAFT_3362) or (PHATRDRAFT_45009) or (PHATRDRAFT_7621) or (PHATRDRAFT_7617) or (PHATRDRAFT_7617 and PHATRDRAFT_7621 and PHATRDRAFT_7867).
Subsystem: spermidine biosynthesis III

- H2O + an oxidized electron-transfer flavoprotein + H+ + sarcosine => glycine + formaldehyde + a reduced electron-transfer flavoprotein in the cytosol. monomethylglycine dehydrogenase, encoded by (PHATRDRAFT_31544) or (PHATRDRAFT_56477).
- dioxygen + H2O + sarcosine => glycine + formaldehyde + hydrogen peroxide in the cytosol. Sarcosine:oxygen oxidoreductase (demethylating), encoded by PHATRDRAFT_47550.
Subsystem: creatinine degradation I

- H2O + an oxidized electron-transfer flavoprotein + H+ + sarcosine => glycine + formaldehyde + a reduced electron-transfer flavoprotein in the cytosol. monomethylglycine dehydrogenase, encoded by (PHATRDRAFT_31544) or (PHATRDRAFT_56477).
- dioxygen + H2O + sarcosine => glycine + formaldehyde + hydrogen peroxide in the cytosol. Sarcosine:oxygen oxidoreductase (demethylating), encoded by PHATRDRAFT_47550.
Subsystem: creatinine degradation II

- D-sedoheptulose 1,7-bisphosphate <=> glycerone phosphate + D-erythrose 4-phosphate in the cytosol. fructose-bisphosphate aldolase, encoded by (PHATRDRAFT_42484) or (PHATRDRAFT_bd375 and PHATRDRAFT_29014 and PHATRDRAFT_bd825 and PHATRDRAFT_22993) or (PHATRDRAFT_51073) or (PHATRDRAFT_29014) or (PHATRDRAFT_56481) or (PHATRDRAFT_51289) or (PHATRDRAFT_48170 and PHATRDRAFT_25974) or (PHATRDRAFT_42447) or (PHATRDRAFT_22993) or (PHATRDRAFT_bd825 and PHATRDRAFT_bd375) or (PHATR_13235).
Subsystem: sedoheptulose bisphosphate bypass

- L-serine + acetyl-CoA => O-acetyl-L-serine + CoA in the cytosol. serine O-acetyltransferase, encoded by (PHATRDRAFT_16499) or (PHATRDRAFT_28841) or (PHATR_46665).
Subsystem: L-cysteine biosynthesis VII (from S-sulfo-L-cysteine)

- L-serine + acetyl-CoA => O-acetyl-L-serine + CoA in the cytosol. serine O-acetyltransferase, encoded by (PHATRDRAFT_16499) or (PHATRDRAFT_28841) or (PHATR_46665).
Subsystem: D-cycloserine biosynthesis

- L-serine + acetyl-CoA => O-acetyl-L-serine + CoA in the cytosol. serine O-acetyltransferase, encoded by (PHATRDRAFT_16499) or (PHATRDRAFT_28841) or (PHATR_46665).
Subsystem: N-3-oxalyl-L-2,3-diaminopropanoate biosynthesis

- sirohydrochlorin + Fe2+ => 2 H+ + siroheme in the cytosol. S-Adenosyl-L-methionine:uroporphyrin-III C-methyltransferase, encoded by PHATRDRAFT_49508.
Subsystem: siroheme biosynthesis

- spermidine + S-adenosyl 3-(methylsulfanyl)propylamine => H+ + spermine + S-methyl-5'-thioadenosine in the cytosol. spermine/spermidine synthase, encoded by (PHATRDRAFT_55177 and PHATR_13386) or (PHATR_13386) or (PHATRDRAFT_11608 and PHATRDRAFT_7910).
Subsystem: superpathway of polyamine biosynthesis II

- H+ + H2O + (S)-1-pyrroline-5-carboxylate <=> L-glutamate-5-semialdehyde in the cytosol. L-glutamate 5-semialdehyde dehydratase (spontaneous), no gene assigned.
Subsystem: indolmycin biosynthesis

- succinate + CoA + ATP <=> succinyl-CoA + ADP + phosphate in the cytosol. Succinate:CoA ligase (ADP-forming), encoded by (PHATRDRAFT_26921) or (PHATRDRAFT_42015).
Subsystem: pyruvate fermentation to acetate VI

- a ubiquinone + succinate => a ubiquinol + fumarate in the cytosol. succinate dehydrogenase flavoprotein, encoded by (PHATRDRAFT_30807) or (PHATR_41812) or (PHATRDRAFT_52539) or (PHATR_18516) or (PHATRDRAFT_51720).
Subsystem: succinate to cytochrome bd oxidase electron transfer

- a ubiquinone + succinate => a ubiquinol + fumarate in the cytosol. succinate dehydrogenase flavoprotein, encoded by (PHATRDRAFT_30807) or (PHATR_41812) or (PHATRDRAFT_52539) or (PHATR_18516) or (PHATRDRAFT_51720).
Subsystem: succinate to cytochrome bo oxidase electron transfer

- succinate semialdehyde + H2O + NAD+ => succinate + NADH + 2 H+ in the cytosol. succinate semialdehyde dehydrogenase, encoded by PHATR_28191.
Subsystem: 4-aminobutanoate degradation IV

- succinate semialdehyde + H2O + NAD+ => succinate + NADH + 2 H+ in the cytosol. succinate semialdehyde dehydrogenase, encoded by PHATR_28191.
Subsystem: N-methylpyrrolidone degradation

- succinate semialdehyde + NADP+ + H2O => succinate + NADPH + 2 H+ in the cytosol. Succinate-semialdehyde:NADP+ oxidoreductase, encoded by (PHATRDRAFT_48866) or (PHATR_28191).
Subsystem: nicotine degradation II (pyrrolidine pathway)

- ATP + H+ + sulfate <=> adenosine 5'-phosphosulfate + diphosphate in the cytosol. ATP:sulfate adenylyltransferase, encoded by (PHATRDRAFT_41282 and PHATRDRAFT_40048) or (PHATRDRAFT_42282) or (PHATRDRAFT_bd1162 and PHATRDRAFT_45714) or (PHATRDRAFT_19901) or (PHATRDRAFT_41282 and PHATRDRAFT_40048 and PHATRDRAFT_50212 and PHATRDRAFT_48316).
Subsystem: dissimilatory sulfate reduction I (to hydrogen sufide))

- ATP + H+ + sulfate <=> adenosine 5'-phosphosulfate + diphosphate in the cytosol. ATP:sulfate adenylyltransferase, encoded by (PHATRDRAFT_41282 and PHATRDRAFT_40048) or (PHATRDRAFT_42282) or (PHATRDRAFT_bd1162 and PHATRDRAFT_45714) or (PHATRDRAFT_19901) or (PHATRDRAFT_41282 and PHATRDRAFT_40048 and PHATRDRAFT_50212 and PHATRDRAFT_48316).
Subsystem: sulfite oxidation III

- ATP + H+ + sulfate <=> adenosine 5'-phosphosulfate + diphosphate in the cytosol. ATP:sulfate adenylyltransferase, encoded by (PHATRDRAFT_41282 and PHATRDRAFT_40048) or (PHATRDRAFT_42282) or (PHATRDRAFT_bd1162 and PHATRDRAFT_45714) or (PHATRDRAFT_19901) or (PHATRDRAFT_41282 and PHATRDRAFT_40048 and PHATRDRAFT_50212 and PHATRDRAFT_48316).
- 6 a reduced ferredoxin [iron-sulfur] cluster + sulfite + 8 H+ => hydrogen sulfide + 6 an oxidized ferredoxin [iron-sulfur] cluster + 3 H2O in the cytosol. SULFITE-REDUCTASE-FERREDOXIN-RXN, encoded by PHATRDRAFT_24374.
Subsystem: assimilatory sulfate reduction II

- sulfite + dioxygen + H2O => hydrogen peroxide + sulfate in the cytosol. Sulfite:oxygen oxidoreductase, encoded by (PHATRDRAFT_44482) or (PHATRDRAFT_54983).
Subsystem: sulfite oxidation IV

- ATP + 5-(2-hydroxyethyl)-4-methylthiazole => H+ + ADP + 4-methyl-5-(2-phosphooxyethyl)thiazole in the cytosol. ATP:4-methyl-5-(2-hydroxyethyl)-thiazole 2-phosphotransferase, encoded by PHATRDRAFT_32791.
- 4-methyl-5-(2-phosphooxyethyl)thiazole + 4-amino-2-methyl-5-(diphosphooxymethyl)pyrimidine + H+ => thiamine phosphate + diphosphate in the cytosol. 2-Methyl-4-amino-5-hydroxymethylpyrimidine-diphosphate:4-methyl-5-, encoded by (PHATRDRAFT_47293) or (PHATRDRAFT_35691).
Subsystem: thiamine salvage II

- 4-methyl-5-(2-phosphooxyethyl)thiazole + 4-amino-2-methyl-5-(diphosphooxymethyl)pyrimidine + H+ => thiamine phosphate + diphosphate in the cytosol. 2-Methyl-4-amino-5-hydroxymethylpyrimidine-diphosphate:4-methyl-5-, encoded by (PHATRDRAFT_47293) or (PHATRDRAFT_35691).
- thiamine + ATP => H+ + thiamine diphosphate + AMP in the cytosol. ATP:thiamin pyrophosphotransferase, encoded by (PHATRDRAFT_5423) or (PHATRDRAFT_14808) or (PHATR_54169).
Subsystem: thiamine diphosphate biosynthesis IV (eukaryotes)

- thiamine + ATP => H+ + thiamine diphosphate + AMP in the cytosol. ATP:thiamin pyrophosphotransferase, encoded by (PHATRDRAFT_5423) or (PHATRDRAFT_14808) or (PHATR_54169).
Subsystem: thiamine salvage III

- H2O + thiamine triphosphate => H+ + phosphate + thiamine diphosphate in the cytosol. Thiamin-triphosphate phosphohydrolase, encoded by PHATRDRAFT_37234.
Subsystem: thiamine triphosphate metabolism

- a 2,3,4-saturated fatty acyl CoA + H2O => a 2,3,4-saturated fatty acid + CoA + H+ in the cytosol. THIOESTER-RXN, encoded by (PHATRDRAFT_45510) or (PHATRDRAFT_31999) or (PHATR_10454) or (PHATRDRAFT_bd765).
Subsystem: acyl-CoA hydrolysis

- S-adenosyl-L-methionine + a thiol => S-adenosyl-L-homocysteine + a methyl thioether + H+ in the cytosol. S-adenosyl-L-methionine:thiol S-methyltransferase, encoded by PHATRDRAFT_34805 and PHATRDRAFT_56585.
Subsystem: sulfur volatiles biosynthesis

- an oxidized thioredoxin + NADPH + H+ => a reduced thioredoxin + NADP+ in the cytosol. NADP-thioredoxin reductase, encoded by (PHATRDRAFT_45450) or (PHATRDRAFT_56519) or (PHATRDRAFT_48539) or (PHATRDRAFT_50197) or (PHATRDRAFT_56521) or (PHATRDRAFT_43143) or (PHATRDRAFT_35954) or (PHATRDRAFT_51357) or (PHATRDRAFT_51055) or (PHATRDRAFT_48310) or (PHATRDRAFT_48643) or (PHATRDRAFT_46280) or (PHATRDRAFT_42687) or (PHATRDRAFT_31720) or (PHATRDRAFT_43384) or (PHATRDRAFT_56585) or (PHATR_33356 and PHATRDRAFT_10788 and PHATRDRAFT_43384) or (PHATRDRAFT_56471) or (PHATRDRAFT_7656 and PHATRDRAFT_45921) or (PHATRDRAFT_49153).
Subsystem: thioredoxin pathway

- thiosulfate + hydrogen cyanide => 2 H+ + sulfite + thiocyanate in the cytosol. thiosulfate:cyanide sulfurtranserase, encoded by (PHATRDRAFT_20318) or (PHATRDRAFT_34373) or (PHATRDRAFT_46031 and PHATRDRAFT_46040 and PHATRDRAFT_17215) or (PHATRDRAFT_34373 and PHATRDRAFT_20318) or (PHATRDRAFT_39186) or (PHATRDRAFT_14915) or (PHATRDRAFT_17215) or (PHATRDRAFT_46031 and PHATRDRAFT_46040).
Subsystem: thiosulfate disproportionation IV (rhodanese)

- L-threonine => 2-oxobutanoate + ammonium in the cytosol. l-threonine ammonia-lyase, encoded by (PHATRDRAFT_13987) or (PHATRDRAFT_49047) or (PHATRDRAFT_19518) or (PHATRDRAFT_16633) or (PHATRDRAFT_bd877) or (PHATRDRAFT_43680).
Subsystem: L-threonine degradation V

- L-threonine <=> glycine + acetaldehyde in the cytosol. L-Threonine acetaldehyde-lyase, encoded by (PHATRDRAFT_49372) or (PHATRDRAFT_50097).
Subsystem: L-threonine degradation IV

- L-threonine <=> glycine + acetaldehyde in the cytosol. L-Threonine acetaldehyde-lyase, encoded by (PHATRDRAFT_49372) or (PHATRDRAFT_50097).
Subsystem: glycine biosynthesis IV

- (2E,6E)-farnesyl diphosphate + 3 3-methylbut-3-en-1-yl diphosphate => all-trans-hexaprenyl diphosphate + 3 diphosphate in the cytosol. Hexaprenyl-pyrophosphate-synthase, encoded by PHATRDRAFT_16615 and PHATRDRAFT_15180.
Subsystem: hexaprenyl diphosphate biosynthesis

- UDP-α-D-glucose + D-glucopyranose 6-phosphate => α,α-trehalose 6-phosphate + UDP + H+ in the cytosol. UDPglucose:D-glucose-6-phosphate 1-alpha-D-glucosyltransferase, encoded by (PHATRDRAFT_46137) or (PHATRDRAFT_48682) or (PHATR_44109 and PHATR_54190).
- α,α-trehalose 6-phosphate + H2O => α,α-trehalose + phosphate in the cytosol. Trehalose-6-phosphate phosphohydrolase, encoded by (PHATRDRAFT_46137) or (PHATRDRAFT_48682) or (PHATR_44109 and PHATR_54190).
Subsystem: trehalose biosynthesis I

- α,α-trehalose 6-phosphate + H2O => α,α-trehalose + phosphate in the cytosol. Trehalose-6-phosphate phosphohydrolase, encoded by (PHATRDRAFT_46137) or (PHATRDRAFT_48682) or (PHATR_44109 and PHATR_54190).
Subsystem: trehalose biosynthesis III

- tropine + NADP+ <=> tropinone + NADPH + H+ in the cytosol. pseudotropine:NADP+ 3-oxidoreductase, encoded by (PHATRDRAFT_51114 and PHATRDRAFT_21608) or (PHATRDRAFT_22411) or (PHATRDRAFT_51114 and PHATR_10306 and PHATRDRAFT_21608) or (PHATRDRAFT_51114).
Subsystem: superpathway of hyoscyamine (atropine) and scopolamine biosynthesis

- tropine + NADP+ <=> tropinone + NADPH + H+ in the cytosol. pseudotropine:NADP+ 3-oxidoreductase, encoded by (PHATRDRAFT_51114 and PHATRDRAFT_21608) or (PHATRDRAFT_22411) or (PHATRDRAFT_51114 and PHATR_10306 and PHATRDRAFT_21608) or (PHATRDRAFT_51114).
Subsystem: tropane alkaloids biosynthesis

- H+ + NADPH + tropinone => NADP+ + pseudotropine in the cytosol. pseudotropine:NADP+ 3-oxidoreductase, encoded by PHATRDRAFT_51114 and PHATRDRAFT_21608.
Subsystem: calystegine biosynthesis

- L-tryptophan + 2-oxoglutarate <=> (indol-3-yl)pyruvate + L-glutamate in the cytosol. aspartate transaminase, encoded by (PHATRDRAFT_bd870) or (PHATRDRAFT_23871 and PHATRDRAFT_23059) or (PHATRDRAFT_23871) or (PHATRDRAFT_43315) or (PHATRDRAFT_23059) or (PHATRDRAFT_22909) or (PHATR_10418).
Subsystem: L-tryptophan degradation XIII (Stickland reaction)

- L-tryptophan + 2-oxoglutarate <=> (indol-3-yl)pyruvate + L-glutamate in the cytosol. aspartate transaminase, encoded by (PHATRDRAFT_bd870) or (PHATRDRAFT_23871 and PHATRDRAFT_23059) or (PHATRDRAFT_23871) or (PHATRDRAFT_43315) or (PHATRDRAFT_23059) or (PHATRDRAFT_22909) or (PHATR_10418).
Subsystem: L-tryptophan degradation VIII (to tryptophol)

- L-tryptophan + 2-oxoglutarate <=> (indol-3-yl)pyruvate + L-glutamate in the cytosol. aspartate transaminase, encoded by (PHATRDRAFT_bd870) or (PHATRDRAFT_23871 and PHATRDRAFT_23059) or (PHATRDRAFT_23871) or (PHATRDRAFT_43315) or (PHATRDRAFT_23059) or (PHATRDRAFT_22909) or (PHATR_10418).
Subsystem: L-tryptophan degradation IV (via indole-3-lactate)

- L-tryptophan + 2-oxoglutarate <=> (indol-3-yl)pyruvate + L-glutamate in the cytosol. aspartate transaminase, encoded by (PHATRDRAFT_bd870) or (PHATRDRAFT_23871 and PHATRDRAFT_23059) or (PHATRDRAFT_23871) or (PHATRDRAFT_43315) or (PHATRDRAFT_23059) or (PHATRDRAFT_22909) or (PHATR_10418).
Subsystem: indole-3-acetate biosynthesis VI (bacteria)

- L-tyrosine + a 5,6,7,8-tetrahydropteridine + dioxygen => L-dopa + a 4a-hydroxytetrahydropteridine in the cytosol. L-tyrosine hydroxylase, encoded by PHATRDRAFT_13175.
Subsystem: rosmarinic acid biosynthesis II

- L-tyrosine + 2-oxoglutarate <=> 3-(4-hydroxyphenyl)pyruvate + L-glutamate in the cytosol. aspartate transaminase, encoded by (PHATR_51609) or (PHATRDRAFT_3267 and PHATRDRAFT_43288) or (PHATRDRAFT_bd870) or (PHATRDRAFT_23871 and PHATRDRAFT_23059) or (PHATRDRAFT_23871) or (PHATRDRAFT_43315) or (PHATRDRAFT_23059) or (PHATRDRAFT_22909) or (PHATR_10418) or (PHATRDRAFT_38891).
Subsystem: L-tyrosine degradation V (Stickland reaction)

- L-tyrosine + 2-oxoglutarate <=> 3-(4-hydroxyphenyl)pyruvate + L-glutamate in the cytosol. aspartate transaminase, encoded by (PHATR_51609) or (PHATRDRAFT_3267 and PHATRDRAFT_43288) or (PHATRDRAFT_bd870) or (PHATRDRAFT_23871 and PHATRDRAFT_23059) or (PHATRDRAFT_23871) or (PHATRDRAFT_43315) or (PHATRDRAFT_23059) or (PHATRDRAFT_22909) or (PHATR_10418) or (PHATRDRAFT_38891).
Subsystem: atromentin biosynthesis

- L-tyrosine + 2-oxoglutarate <=> 3-(4-hydroxyphenyl)pyruvate + L-glutamate in the cytosol. aspartate transaminase, encoded by (PHATR_51609) or (PHATRDRAFT_3267 and PHATRDRAFT_43288) or (PHATRDRAFT_bd870) or (PHATRDRAFT_23871 and PHATRDRAFT_23059) or (PHATRDRAFT_23871) or (PHATRDRAFT_43315) or (PHATRDRAFT_23059) or (PHATRDRAFT_22909) or (PHATR_10418) or (PHATRDRAFT_38891).
Subsystem: 4-hydroxyphenylpyruvate biosynthesis

- L-tyrosine + 2-oxoglutarate <=> 3-(4-hydroxyphenyl)pyruvate + L-glutamate in the cytosol. aspartate transaminase, encoded by (PHATR_51609) or (PHATRDRAFT_3267 and PHATRDRAFT_43288) or (PHATRDRAFT_bd870) or (PHATRDRAFT_23871 and PHATRDRAFT_23059) or (PHATRDRAFT_23871) or (PHATRDRAFT_43315) or (PHATRDRAFT_23059) or (PHATRDRAFT_22909) or (PHATR_10418) or (PHATRDRAFT_38891).
Subsystem: 4-hydroxybenzoate biosynthesis I (eukaryotes)

- L-tyrosine + 2-oxoglutarate <=> 3-(4-hydroxyphenyl)pyruvate + L-glutamate in the cytosol. aspartate transaminase, encoded by (PHATR_51609) or (PHATRDRAFT_3267 and PHATRDRAFT_43288) or (PHATRDRAFT_bd870) or (PHATRDRAFT_23871 and PHATRDRAFT_23059) or (PHATRDRAFT_23871) or (PHATRDRAFT_43315) or (PHATRDRAFT_23059) or (PHATRDRAFT_22909) or (PHATR_10418) or (PHATRDRAFT_38891).
Subsystem: L-tyrosine degradation II

- L-tyrosine + 2-oxoglutarate <=> 3-(4-hydroxyphenyl)pyruvate + L-glutamate in the cytosol. aspartate transaminase, encoded by (PHATR_51609) or (PHATRDRAFT_3267 and PHATRDRAFT_43288) or (PHATRDRAFT_bd870) or (PHATRDRAFT_23871 and PHATRDRAFT_23059) or (PHATRDRAFT_23871) or (PHATRDRAFT_43315) or (PHATRDRAFT_23059) or (PHATRDRAFT_22909) or (PHATR_10418) or (PHATRDRAFT_38891).
Subsystem: L-tyrosine degradation IV (to 4-methylphenol)

- L-tyrosine + H+ => tyramine + CO2 in the cytosol. L-Tyrosine carboxy-lyase, encoded by PHATRDRAFT_17671.
Subsystem: Amaryllidacea alkaloids biosynthesis

- L-tyrosine + H+ => tyramine + CO2 in the cytosol. L-Tyrosine carboxy-lyase, encoded by PHATRDRAFT_17671.
Subsystem: methanofuran biosynthesis

- L-tyrosine + H+ => tyramine + CO2 in the cytosol. L-Tyrosine carboxy-lyase, encoded by PHATRDRAFT_17671.
Subsystem: octopamine biosynthesis

- UDP-β-L-arabinopyranose <=> UDP-α-D-xylose in the cytosol. UDP-L-arabinose 4-epimerase, encoded by (PHATR_46785) or (PHATRDRAFT_27190) or (PHATRDRAFT_27190 and PHATR_46785).
Subsystem: UDP-beta-L-arabinose biosynthesis I (from UDP-alpha-D-xylose)

- UDP-α-D-glucose => H2O + UDP-4-dehydro-6-deoxy-α-D-glucose in the cytosol. UDPglucose 4,6-hydro-lyase, encoded by (PHATRDRAFT_47152) or (PHATRDRAFT_23281).
Subsystem: UDP-beta-L-rhamnose biosynthesis

- UDP-α-D-glucuronate <=> UDP-α-D-galacturonate in the cytosol. UDPglucuronate 4-epimerase, encoded by (PHATRDRAFT_55575 and PHATRDRAFT_26862 and PHATRDRAFT_34716) or (PHATRDRAFT_27190 and PHATR_46785) or (PHATRDRAFT_26862 and PHATRDRAFT_34716) or (PHATRDRAFT_55575).
Subsystem: L-ascorbate biosynthesis V (euglena, D-galacturonate pathway)

- UDP-α-D-glucuronate <=> UDP-α-D-galacturonate in the cytosol. UDPglucuronate 4-epimerase, encoded by (PHATRDRAFT_55575 and PHATRDRAFT_26862 and PHATRDRAFT_34716) or (PHATRDRAFT_27190 and PHATR_46785) or (PHATRDRAFT_26862 and PHATRDRAFT_34716) or (PHATRDRAFT_55575).
Subsystem: UDP-alpha-D-galacturonate biosynthesis I (from UDP-D-glucuronate)

- UDP-α-D-glucuronate + H+ => UDP-α-D-xylose + CO2 in the cytosol. UDP-D-glucuronate carboxy-lyase, encoded by (PHATRDRAFT_41531) or (PHATR_36668).
Subsystem: UDP-alpha-D-xylose biosynthesis

- UDP-α-D-glucose <=> UDP-α-D-galactose in the cytosol. UDP-glucose 4-epimerase, encoded by (PHATR_46785) or (PHATRDRAFT_27190) or (PHATRDRAFT_45434) or (PHATRDRAFT_27190 and PHATR_46785).
Subsystem: mycolyl-arabinogalactan-peptidoglycan complex biosynthesis

- UDP-α-D-glucose <=> UDP-α-D-galactose in the cytosol. UDP-glucose 4-epimerase, encoded by (PHATR_46785) or (PHATRDRAFT_27190) or (PHATRDRAFT_45434) or (PHATRDRAFT_27190 and PHATR_46785).
Subsystem: UDP-alpha-D-galactose biosynthesis

- UDP-α-D-glucose <=> UDP-α-D-galactose in the cytosol. UDP-glucose 4-epimerase, encoded by (PHATR_46785) or (PHATRDRAFT_27190) or (PHATRDRAFT_45434) or (PHATRDRAFT_27190 and PHATR_46785).
Subsystem: superpathway of UDP-glucose-derived O-antigen building blocks biosynthesis

- UDP-α-D-glucose <=> UDP-α-D-galactose in the cytosol. UDP-glucose 4-epimerase, encoded by (PHATR_46785) or (PHATRDRAFT_27190) or (PHATRDRAFT_45434) or (PHATRDRAFT_27190 and PHATR_46785).
Subsystem: colanic acid building blocks biosynthesis

- UDP-N-acetyl-α-D-glucosamine + phosphoenolpyruvate => UDP-N-acetyl-α-D-glucosamine-enolpyruvate + phosphate in the cytosol. udp-n-acetylglucosamine transferase subunit alg13, encoded by (PHATRDRAFT_9427) or (PHATRDRAFT_14444).
Subsystem: UDP-N-acetylmuramoyl-pentapeptide biosynthesis I (meso-diaminopimelate containing)

- UDP-N-acetyl-α-D-glucosamine + phosphoenolpyruvate => UDP-N-acetyl-α-D-glucosamine-enolpyruvate + phosphate in the cytosol. udp-n-acetylglucosamine transferase subunit alg13, encoded by (PHATRDRAFT_9427) or (PHATRDRAFT_14444).
Subsystem: UDP-N-acetylmuramoyl-pentapeptide biosynthesis III (meso-diaminopimelate containing)

- UDP-N-acetyl-α-D-glucosamine + phosphoenolpyruvate => UDP-N-acetyl-α-D-glucosamine-enolpyruvate + phosphate in the cytosol. udp-n-acetylglucosamine transferase subunit alg13, encoded by (PHATRDRAFT_9427) or (PHATRDRAFT_14444).
Subsystem: UDP-N-acetylmuramoyl-pentapeptide biosynthesis II (lysine-containing)

- UDP-α-D-glucose + H2O + 2 NAD+ => UDP-α-D-glucuronate + 2 NADH + 3 H+ in the cytosol. UDP-glucose 6-dehydrogenase, encoded by PHATR_18745.
Subsystem: teichuronic acid biosynthesis (B. subtilis 168)

- UDP-α-D-glucose + H2O + 2 NAD+ => UDP-α-D-glucuronate + 2 NADH + 3 H+ in the cytosol. UDP-glucose 6-dehydrogenase, encoded by PHATR_18745.
Subsystem: UDP-alpha-D-glucuronate biosynthesis (from UDP-glucose)

- 5-phospho-α-D-ribose 1-diphosphate + uracil => diphosphate + UMP in the cytosol. UMP:pyrophosphate phosphoribosyltransferase, encoded by (PHATRDRAFT_34898) or (PHATRDRAFT_26336) or (PHATRDRAFT_42619) or (PHATR_10398).
Subsystem: pyrimidine nucleobases salvage I

- 2 H+ + urea + H2O <=> 2 ammonium + CO2 in the cytosol. Urea amidohydrolase, encoded by PHATRDRAFT_29702.
Subsystem: urea degradation II

- xanthosine + phosphate <=> xanthine + α-D-ribose-1-phosphate in the cytosol. Xanthosine:orthophosphate ribosyltransferase, encoded by PHATRDRAFT_15948.
- xanthine + 5-phospho-α-D-ribose 1-diphosphate => XMP + diphosphate in the cytosol. XMP:pyrophosphate phosphoribosyltransferase, encoded by (PHATRDRAFT_46613) or (PHATRDRAFT_31494).
Subsystem: xanthine and xanthosine salvage

- α-D-xylopyranose <=> α-D-xylulofuranose in the cytosol. xylose isomerase, encoded by PHATRDRAFT_30786.
- D-xylulose + ATP => H+ + D-xylulose 5-phosphate + ADP in the cytosol. ATP:D-xylulose 5-phosphotransferase, encoded by (PHATRDRAFT_45119) or (PHATRDRAFT_42527).
Subsystem: D-xylose degradation I

- D-xylulose + ATP => H+ + D-xylulose 5-phosphate + ADP in the cytosol. ATP:D-xylulose 5-phosphotransferase, encoded by (PHATRDRAFT_45119) or (PHATRDRAFT_42527).
Subsystem: D-arabitol degradation